Pathway: Sulfur cycle - Ornithinimicrobium pratense
KEGG pathway serw01320
Organism: Ornithinimicrobium pratense (Prokaryotes > Bacteria > Actinomycetota > Ornithinimicrobium)
Projected from a reference pathway through KEGG orthologs, so not all of it need apply to this organism.
Class: Pathway map

Sulfur is one of the six most common chemical elements CHNOPS that constitute living organisms. This map shows a biogeochemical cycle of sulfur compounds and how different microorganisms are responsible for chemical transformations under different environments including atmospheric, hydrospheric and lithospheric environments. Details of chemical reactions and responsible enzymes are shown in map00920 for Sulfur metabolism. Here chemical transformations are represented by KEGG modules, including sulfur reduction from elemental sulfur to hydrogen sulfide by sulfur-reducing bacteria and archaea, sulfide oxidation from hydrogen sulfide to elemental sulfur by sulfur-oxidizing phototrophs, sulfur oxidataion from thiosulfate to sulfate by sulfur-oxidizing chemotrophs, dissimilatory sulfate reduction by sulfate-reducing bacteria and archaea, and assimilatory sulfate reduction by both prokaryotes and eukaryotes excluding animals.

Reactions:
- Hydrogen sulfide => L-Cysteine. O-Acetyl-L-serine + Hydrogen sulfide <=> L-Cysteine + Acetate (R00897, EC 2.5.1.47). Catalysed by cysteine synthase: cysK (FY030_13945).

Modules complete in this genome:
- Cysteine biosynthesis, serine => cysteine (M00021)
